C5-Branched dibasic acid metabolism in Thauera sp. (strain MZ1T)
Subsystem of Path2Models BMID000000140233, a genome-scale metabolic model of Thauera sp. (strain MZ1T). It holds 5 reactions and 13 genes.
The model assigns no subsystems; reactions are grouped by the KEGG pathway of their KEGG reaction, so a group may be only a fragment of its pathway. Arrows are two-way because the pipeline did not curate directions.

reaction | equation | compartment | EC | gene rule | PMID
R03898 | H2O + citraconate(2-) <=> D-erythro-3-methylmalate(2-) | intracellular | 4.2.1.35 | Tmz1t_3069 or Tmz1t_3071 | -
(2R,3S)-3-methylmalate:NAD+ oxidoreductase | NADH(2-) + CO(2) + 2-oxobutanoate <=> D-erythro-3-methylmalate(2-) + NAD(+) | intracellular | 1.1.1.85, 1.1.1.n5 | Tmz1t_3068 | -
(R)-2-Methylmalate hydro-lyase | H2O + citraconate(2-) <=> D-citramalate(2-) | intracellular | 4.2.1.35 | Tmz1t_3069 or Tmz1t_3071 | -
pyruvate:pyruvate acetaldehydetransferase (decarboxylating) | H(+) + 2 pyruvate <=> CO(2) + 2-acetyllactate | intracellular | 2.2.1.6, 4.1.3.18 | Tmz1t_2773 or Tmz1t_2774 or Tmz1t_2879 or Tmz1t_3075 or Tmz1t_3076 or MetaCyc_GHEJ_2712_MONOMER or MetaCyc_GHEJ_3016_MONOMER or MetaCyc_GHEJ_3017_MONOMER | -
Itaconate:CoA ligase (ADP-forming) | CoA + itaconate(2-) + ATP <=> itaconyl-CoA(5-) + ADP + phosphate | intracellular | 6.2.1.5 | Tmz1t_0919 or Tmz1t_0920 | -